Nicotinate and nicotinamide metabolism in Loigolactobacillus backii
Subsystem of Lactobacillus backii strain L101 (Tjmoutinho/Lactobacillus), a genome-scale metabolic model of Loigolactobacillus backii. It holds 8 reactions and 8 genes.
The model file names no subsystems; reactions are grouped by the subsystem or pathway that their identifiers have in BiGG, VMH, KEGG or MetaCyc, so a group may be only a fragment of its pathway.

1. Nicotinamide amidohydrolase (rxn00938_c), EC 3.5.1.19, 3.5.1.4
   H2O + Nicotinamide → NH3 + Niacin  (cytosol)
   Genes: 375175__SBML_DOT&SBML_DOT__peg_._651 or 375175__SBML_DOT&SBML_DOT__peg_._652

2. Nicotinate D-ribonucleotide:diphosphate phosphoribosyltransferase (rxn01265_c), EC 2.4.2.11
   PPi + Nicotinate ribonucleotide ⇌ PRPP + Niacin  (cytosol)
   Genes: 375175__SBML_DOT&SBML_DOT__peg_._792

3. Nicotinate-nucleotide:pyrophosphate phosphoribosyltransferase (carboxylating) (rxn02402_c), EC 2.4.2.19
   H+ + PRPP + Quinolinate → CO2 + PPi + Nicotinate ribonucleotide  (cytosol)
   Genes: 375175__SBML_DOT&SBML_DOT__peg_._1973

4. ATP:nicotinamide-nucleotide adenylyltransferase (rxn02155_c), EC 2.7.7.1, 2.7.7.18
   ATP + Nicotinate ribonucleotide ⇌ PPi + Deamido-NAD  (cytosol)
   Genes: 375175__SBML_DOT&SBML_DOT__peg_._2448 or 375175__SBML_DOT&SBML_DOT__peg_._2448

5. deamido-NAD+:ammonia ligase (AMP-forming) (rxn00138_c), EC 6.3.1.5, 6.3.5.1
   ATP + NH3 + Deamido-NAD → NAD + PPi + AMP + 2 H+  (cytosol)
   Genes: 375175__SBML_DOT&SBML_DOT__peg_._793

6. ATP:N-ribosylnicotinamide 5'-phosphotransferase (rxn01671_c), EC 2.7.1.22
   ATP + N-Ribosylnicotinamide ⇌ ADP + H+ + Nicotinamide ribonucleotide  (cytosol)
   Genes: 375175__SBML_DOT&SBML_DOT__peg_._2089

7. ATP:nicotinamide-nucleotide adenylyltransferase (rxn00105_c), EC 2.7.7.1, 2.7.7.18
   ATP + Nicotinamide ribonucleotide ⇌ NAD + PPi  (cytosol)
   Genes: 375175__SBML_DOT&SBML_DOT__peg_._2448

8. ATP:NAD+ 2'-phosphotransferase (rxn00077_c), EC 2.7.1.23
   ATP + NAD ⇌ NADP + ADP + H+  (cytosol)
   Genes: 375175__SBML_DOT&SBML_DOT__peg_._33

Genes: 375175__SBML_DOT&SBML_DOT__peg_._1973, 375175__SBML_DOT&SBML_DOT__peg_._651, 375175__SBML_DOT&SBML_DOT__peg_._652, 375175__SBML_DOT&SBML_DOT__peg_._2448, 375175__SBML_DOT&SBML_DOT__peg_._792, 375175__SBML_DOT&SBML_DOT__peg_._2089, 375175__SBML_DOT&SBML_DOT__peg_._33, 375175__SBML_DOT&SBML_DOT__peg_._793